icosapentaenoate biosynthesis III (8-desaturase, mammals) in Prevotella sp.
Subsystem of Prevotella_sp._TF2-5_[PrespTF25_FD]-draft (thh32/MiMiC2), a genome-scale metabolic model of Prevotella sp.. It holds 33 reactions and 2 genes.

1. Butanoate:CoA ligase (AMP-forming), EC 6.2.1.2
   ATP + CoA + Butyrate => H+ + PPi + AMP + Butyryl-CoA  (cytosol)
   Genes: scaffold00001_304029_305585 or scaffold00001_507530_505830
   KEGG R01176; MetaNetX MNXR106852

2. Palmitate:CoA ligase (AMP-forming), EC 6.2.1.3
   ATP + CoA + Palmitate => H+ + PPi + AMP + Palmitoyl-CoA  (cytosol)
   Genes: scaffold00001_507530_505830
   KEGG R01280; MetaNetX MNXR99153

3. FACOAL140(ISO), EC 6.2.1.3
   ATP + CoA + fa1 => PPi + AMP + fa1coa  (cytosol)
   Genes: scaffold00001_507530_505830

4. FACOAL150(anteiso), EC 6.2.1.3
   ATP + CoA + fa4 => PPi + AMP + fa4coa  (cytosol)
   Genes: scaffold00001_507530_505830

5. FACOAL150(ISO), EC 6.2.1.3
   ATP + CoA + fa3 => PPi + AMP + fa3coa  (cytosol)
   Genes: scaffold00001_507530_505830

6. FACOAL160(ISO), EC 6.2.1.3
   ATP + CoA + fa6 => PPi + AMP + fa6coa  (cytosol)
   Genes: scaffold00001_507530_505830

7. FACOAL170(anteiso), EC 6.2.1.3
   ATP + CoA + fa12 => PPi + AMP + fa12coa  (cytosol)
   Genes: scaffold00001_507530_505830

8. FACOAL170(ISO), EC 6.2.1.3
   ATP + CoA + fa11 => PPi + AMP + fa11coa  (cytosol)
   Genes: scaffold00001_507530_505830

9. acyl-coenzyme A ligase, EC 6.2.1.3
   ATP + CoA + Myristic acid => H+ + PPi + AMP + Myristoyl-CoA  (cytosol)
   Genes: scaffold00001_507530_505830

10. fatty-acid-CoA ligase (decanoate transport via vectoral Co-A coupling), EC 6.2.1.3
   ATP [cytosol] + CoA [cytosol] + H+ [extracellular space] + Decanoate [extracellular space] => 2 H+ [cytosol] + PPi [cytosol] + AMP [cytosol] + Decanoyl-CoA [cytosol]
   Genes: scaffold00001_507530_505830

11. fatty-acid-CoA ligase (dodecanoate transport via vectoral Co-A coupling), EC 6.2.1.3
   ATP [cytosol] + CoA [cytosol] + H+ [extracellular space] + ddca [extracellular space] => 2 H+ [cytosol] + PPi [cytosol] + AMP [cytosol] + Lauroyl-CoA [cytosol]
   Genes: scaffold00001_507530_505830

12. fatty-acid-CoA ligase (tetradecanoate transport via vectoral Co-A coupling), EC 6.2.1.3
   ATP [cytosol] + CoA [cytosol] + H+ [extracellular space] + Myristic acid [extracellular space] => 2 H+ [cytosol] + PPi [cytosol] + AMP [cytosol] + Myristoyl-CoA [cytosol]
   Genes: scaffold00001_507530_505830

13. fatty-acid-CoA ligase (tetradecenoate transport via vectoral Co-A coupling), EC 6.2.1.3
   ATP [cytosol] + CoA [cytosol] + H+ [extracellular space] + tetradecenoate [extracellular space] => H+ [cytosol] + PPi [cytosol] + AMP [cytosol] + Tetradecenoyl-CoA [cytosol]
   Genes: scaffold00001_507530_505830

14. fatty-acid-CoA ligase (hexadecanoate transport via vectoral Co-A coupling), EC 6.2.1.3
   ATP [cytosol] + CoA [cytosol] + H+ [extracellular space] + Palmitate [extracellular space] => 2 H+ [cytosol] + PPi [cytosol] + AMP [cytosol] + Palmitoyl-CoA [cytosol]
   Genes: scaffold00001_507530_505830

15. fatty-acid-CoA ligase (hexadecenoate transport via vectoral Co-A coupling), EC 6.2.1.3
   ATP [cytosol] + CoA [cytosol] + H+ [extracellular space] + hexadecenoate [extracellular space] => H+ [cytosol] + PPi [cytosol] + AMP [cytosol] + Hexadecenoyl-CoA [cytosol]
   Genes: scaffold00001_507530_505830

16. fatty-acid-CoA ligase (octadecanoate transport via vectoral Co-A coupling), EC 6.2.1.3
   ATP [cytosol] + CoA [cytosol] + H+ [extracellular space] + ocdca [extracellular space] => 2 H+ [cytosol] + PPi [cytosol] + AMP [cytosol] + strcoa [cytosol]
   Genes: scaffold00001_507530_505830

17. fatty-acid-CoA ligase (octadecenoate transport via vectoral Co-A coupling), EC 6.2.1.3
   ATP [cytosol] + CoA [cytosol] + H+ [extracellular space] + octadecenoate [extracellular space] => H+ [cytosol] + PPi [cytosol] + AMP [cytosol] + Octadecenoyl-CoA [cytosol]
   Genes: scaffold00001_507530_505830

18. fatty-acid-CoA ligase (hexanoate transport via vectoral Co-A coupling), EC 6.2.1.3
   ATP [cytosol] + CoA [cytosol] + H+ [extracellular space] + Hexanoate [extracellular space] => 2 H+ [cytosol] + PPi [cytosol] + AMP [cytosol] + Hexanoyl-CoA [cytosol]
   Genes: scaffold00001_507530_505830

19. fatty-acid-CoA ligase (octanoate transport via vectoral Co-A coupling), EC 6.2.1.3
   ATP [cytosol] + CoA [cytosol] + H+ [extracellular space] + octanoate [extracellular space] => 2 H+ [cytosol] + PPi [cytosol] + AMP [cytosol] + Octanoyl-CoA [cytosol]
   Genes: scaffold00001_507530_505830

20. octanoyl-CoA ligase, EC 6.2.1.3
   ATP + CoA + octanoate => H+ + PPi + AMP + Octanoyl-CoA  (cytosol)
   Genes: scaffold00001_507530_505830
   MetaNetX MNXR99205

21. fatty-acid--CoA ligase (octadecynoate), EC 6.2.1.3
   ATP + CoA + octadecynoate => PPi + AMP + Octadecynoyl-CoA  (cytosol)
   Genes: scaffold00001_507530_505830

22. acyl-coenzyme A ligase, EC 6.2.1.3
   ATP + CoA + ocdca => H+ + PPi + AMP + strcoa  (cytosol)
   Genes: scaffold00001_507530_505830
   MetaNetX MNXR99164

23. acyl-coenzyme A ligase, EC 6.2.1.3
   ATP + CoA + ddca => H+ + PPi + AMP + Lauroyl-CoA  (cytosol)
   Genes: scaffold00001_507530_505830
   MetaNetX MNXR120051

24. fatty-acid--CoA ligase (decanoate), peroxisomal, EC 6.2.1.3
   ATP + CoA + Decanoate => H+ + PPi + AMP + Decanoyl-CoA  (cytosol)
   Genes: scaffold00001_507530_505830
   MetaNetX MNXR118203

25. fatty-acid--CoA ligase (Iso-C16:1), EC 6.2.1.3
   ATP + CoA + Fatty acid (Iso-C16:1) <=> H+ + PPi + AMP + Iso-C16:1 CoA  (cytosol)
   Genes: scaffold00001_507530_505830

26. fatty-acid--CoA ligase (anteiso-C17:1), EC 6.2.1.3
   ATP + CoA + Fatty acid (Anteiso-C17:1) <=> H+ + PPi + AMP + Anteiso-C17:1 CoA  (cytosol)
   Genes: scaffold00001_507530_505830

27. fatty-acid--CoA ligase (Iso-C17:1), EC 6.2.1.3
   ATP + CoA + Fatty acid (Iso-C17:1) <=> H+ + PPi + AMP + Iso-C17:1 CoA  (cytosol)
   Genes: scaffold00001_507530_505830

28. fatty-acid--CoA ligase (Iso-C14:0), EC 6.2.1.3
   ATP + CoA + fa1 => PPi + AMP + Iso-C14:0 CoA  (cytosol)
   Genes: scaffold00001_507530_505830

29. fatty-acid--CoA ligase (anteiso-C15:0), EC 6.2.1.3
   ATP + CoA + fa4 => PPi + AMP + Anteiso-C15:0 CoA  (cytosol)
   Genes: scaffold00001_507530_505830

30. fatty-acid--CoA ligase (Iso-C15:0), EC 6.2.1.3
   ATP + CoA + fa3 => PPi + AMP + Iso-C15:0 CoA  (cytosol)
   Genes: scaffold00001_507530_505830

31. fatty-acid--CoA ligase (Iso-C16:0), EC 6.2.1.3
   ATP + CoA + fa6 => PPi + AMP + Iso-C16:0 CoA  (cytosol)
   Genes: scaffold00001_507530_505830

32. fatty-acid--CoA ligase (Iso-C17:0), EC 6.2.1.3
   ATP + CoA + fa11 => PPi + AMP + Iso-C17:0 CoA  (cytosol)
   Genes: scaffold00001_507530_505830

33. acyl coa transferase (c18:1(c9)), EC 6.2.1.3
   ATP + CoA + Oleate => H+ + PPi + AMP + cis-octadec-9-enoyl-coa  (cytosol)
   Genes: scaffold00001_507530_505830
   MetaNetX MNXR122919